One subsystem of 2702.461 (emmamglass/bacterialvaginosis_interactions), a genome-scale metabolic model of Gardnerella vaginalis: 21 reactions and 25 genes.
The model file names no subsystems; reactions are grouped by the subsystem or pathway that their identifiers have in BiGG, VMH, KEGG or MetaCyc, so a group may be only a fragment of its pathway.
Gene identifiers with a prefix, such as gva:HMPREF0424_0141, appear to be sequence matches in KEGG and can belong to other species.

reaction | equation | compartment | EC | gene rule | PMID
Homoserine O-Succinyltransferase | Succinyl-CoA + L-Homoserine → O-Succinyl-L-homoserine + CoA | cytosol | 2.3.1.46 | gva:HMPREF0424_0141 | -
Acetyl-CoA:L-homoserine O-acetyltransferase | Acetyl-CoA + L-Homoserine → O-Acetyl-L-homoserine + CoA | cytosol | 2.3.1.31 | gva:HMPREF0424_0141 | -
O-Acetyl-L-Homoserine:Hydrogen Sulfide S-(3-Amino-3-Carboxypropyl)Transferase | H2S + O-Acetyl-L-homoserine → Acetate + Homocysteine | cytosol | 2.5.1.49, 4.2.99.10 | gva:HMPREF0424_0640 | -
5-Methyltetrahydropteroyltriglutamate---Homocysteine S-Methyltransferase | Homocysteine + 5-Methyltetrahydropteroyltri-L-glutamate → L-Methionine + Tetrahydropteroyltri-L-glutamate | cytosol | 2.1.1.14 | gva:HMPREF0424_0934 | -
5-Methyltetrahydrofolate:L-homocysteine S-methyltransferase | 5-Methyltetrahydrofolate + Homocysteine ⇌ Tetrahydrofolate + L-Methionine | cytosol | 2.1.1.13 | daa:AKL17_2636 | -
Methionine Adenosyltransferase | H2O + ATP + L-Methionine → Phosphate + PPi + S-Adenosyl-L-methionine + H+ | cytosol | 2.5.1.6 | ccb:Clocel_3988 or gva:HMPREF0424_0913 | -
DNA (cytosine-5-)-methyltransferase | S-Adenosyl-L-methionine + DNA cytosine ⇌ S-Adenosyl-homocysteine + DNA 5-methylcytosine + H+ | cytosol | 2.1.1.37 | esg:EsVE80_06960 or blau:DQQ01_14690 or mani:DP067_03585 or ank:AnaeK_3948 or rto:RTO_14860 or esg:EsVE80_06930 or gva:HMPREF0424_0535 or ere:EUBREC_0628 | -
S-Adenosyl-L-homocysteine homocysteinylribohydrolase | H2O + S-Adenosyl-homocysteine ⇌ S-Ribosylhomocysteine + Adenine | cytosol | 3.2.2.9 | gva:HMPREF0424_0220 | -
5'-methylthioadenosine nucleosidase | H2O + 5-Methylthioadenosine ⇌ 5-Methylthio-D-ribose + Adenine | cytosol | 3.2.2.16, 3.2.2.9 | gva:HMPREF0424_0220 | -
S-(5-deoxy-D-ribos-5-yl)-L-homocysteine homocysteine-lyase[(4S)-4,5-dihydroxypentan-2,3-dione-forming] | S-Ribosylhomocysteine → N-(3-Oxododecanoyl)homoserine lactone + Homocysteine | cytosol | 4.4.1.21 | gva:HMPREF0424_1054 | -
L-Serine hydro-lyase (deaminating) | L-Serine ⇌ Dehydroalanine + H2O | cytosol | 4.3.1.17 | gva:HMPREF0424_0569 | -
3-Mercaptolactate:NAD+ oxidoreductase | 3-Mercaptolactate + NAD ⇌ Mercaptopyruvate + NADH + H+ | cytosol | 1.1.1.27 | gva:HMPREF0424_0663 | -
CGT | L-Glutamate + Mercaptopyruvate ⇌ 2-Oxoglutarate + L-Cysteine | cytosol | 2.6.1.1, 2.6.1.3 | gva:HMPREF0424_1220 | -
L-Cysteate:2-oxoglutarate aminotransferase | L-Cysteate + 2-Oxoglutarate ⇌ L-Glutamate + 3-Sulfopyruvate | cytosol | 2.6.1.1 | gva:HMPREF0424_1220 | -
3-Sulfino-L-Alanine:2-Oxoglutarate Aminotransferase | 3-Sulfinoalanine + 2-Oxoglutarate ⇌ 3-Sulfinopyruvate + L-Glutamate | cytosol | 2.6.1.1 | gva:HMPREF0424_1220 | -
(R)-2-hydroxyacid:NAD+ oxidoreductase | (2R)-3-Sulfolactate + NAD ⇌ 3-Sulfopyruvate + NADH + H+ | cytosol | 1.1.1.272, 1.1.1.337 | gva:HMPREF0424_0584 | -
L-Cysteine:Nad+ Oxidoreductase | NAD + 2 L-Cysteine ⇌ NADH + H+ + L-Cystine | cytosol | 1.8.1.6 | - | -
Serine Acetyltransferase | Acetyl-CoA + L-Serine ⇌ CoA + O-Acetyl-L-serine | cytosol | 2.3.1.30 | gvh:HMPREF9231_0552 or mpl:Mpal_1220 | -
Cysteine Synthase | H2S + O-Acetyl-L-serine → Acetate + L-Cysteine | cytosol | 2.5.1.47, 2.5.1.65 | gva:HMPREF0424_0549 or pfla:Pflav_073950 | -
Putrescine Aminopropyltransferase | Putrescine + S-Adenosylmethioninamine ⇌ 5-Methylthioadenosine + Spermidine + H+ | cytosol | 2.5.1.16 | dat:HRM2_06250 | -
S-Adenosylmethioninamine:Spermidine 3-Aminopropyltransferase | Spermine + H+ + 5-Methylthioadenosine ⇌ Spermidine + S-Adenosylmethioninamine | cytosol | 2.5.1.16, 2.5.1.22 | dat:HRM2_06250 | -

Genes: gva:HMPREF0424_0549, pfla:Pflav_073950, dat:HRM2_06250, gva:HMPREF0424_0934, esg:EsVE80_06960, blau:DQQ01_14690, mani:DP067_03585, ank:AnaeK_3948, rto:RTO_14860, esg:EsVE80_06930, gva:HMPREF0424_0535, ere:EUBREC_0628, gva:HMPREF0424_0141, daa:AKL17_2636, gva:HMPREF0424_0569, ccb:Clocel_3988, gva:HMPREF0424_0913, gva:HMPREF0424_0663, gva:HMPREF0424_0584, gva:HMPREF0424_0220, gva:HMPREF0424_0640, gvh:HMPREF9231_0552, mpl:Mpal_1220, gva:HMPREF0424_1054, gva:HMPREF0424_1220

Subsystem: Cysteine and methionine metabolism